L_lactis_310 (DriesClose/Validation-PaRMMoSaHN): purine ribonucleosides degradation
Organism: an organism or community that the file does not name
16 reactions and 4 genes.

- H2O + H+ + Adenosine -> NH3 + Inosine in the cytosol. Adenosine aminohydrolase (EC 3.5.4.4), encoded by MAHDIM_02080.
- Phosphate + Inosine <-> Ribose 1-phosphate + HYXN in the cytosol. inosine:phosphate alpha-D-ribosyltransferase (EC 2.4.2.1), encoded by MAHDIM_05750.
- Phosphate + Deoxyinosine <-> HYXN + deoxyribose-1-phosphate in the cytosol. Deoxyinosine:orthophosphate ribosyltransferase (EC 2.4.2.2, 2.4.2.4), encoded by MAHDIM_05750 or MAHDIM_07850.
- Phosphate + Deoxyguanosine <-> Guanine + deoxyribose-1-phosphate in the cytosol. Deoxyguanosine:orthophosphate ribosyltransferase (EC 2.4.2.2, 2.4.2.4), encoded by MAHDIM_05750 or MAHDIM_07850.
- Phosphate + Guanosine <-> Ribose 1-phosphate + Guanine in the cytosol. guanosine:phosphate alpha-D-ribosyltransferase (EC 2.4.2.1), encoded by MAHDIM_05750.
- Ribose 1-phosphate <-> ribose-5-phosphate in the cytosol. D-Ribose 1,5-phosphomutase (EC 5.4.2.7, 2.7.5.6), encoded by MAHDIM_05740.
- Phosphate + Adenosine <-> Adenine + Ribose 1-phosphate in the cytosol. Adenosine:phosphate alpha-D-ribosyltransferase (EC 2.4.2.1), encoded by MAHDIM_05750.
- Phosphate + Deoxyadenosine <-> Adenine + deoxyribose-1-phosphate in the cytosol. Deoxyadenosine:orthophosphate ribosyltransferase (EC 2.4.2.1), encoded by MAHDIM_05750.
- Phosphate + Deoxyuridine <-> Uracil + deoxyribose-1-phosphate in the cytosol. deoxyuridine:orthophosphate 2-deoxy-D-ribosyltransferase (EC 2.4.2.2, 2.4.2.4), encoded by MAHDIM_05750 or MAHDIM_07850.
- deoxyribose-1-phosphate <-> deoxyribose-5-phosphate in the cytosol. 2-Deoxy-D-ribose 1-phosphate 1,5-phosphomutase (EC 5.4.2.7, 2.7.5.6), encoded by MAHDIM_05740.
- Phosphate + Nebularine <-> Ribose 1-phosphate + Purine in the cytosol. purine-nucleoside:phosphate ribosyltransferase (EC 2.4.2.1), encoded by MAHDIM_05750.
- Ribose 1-phosphate <-> alpha-D-Ribose 5-phosphate in the cytosol. D-Ribose 1,5-phosphomutase (EC 5.4.2.7, 2.7.5.6), encoded by MAHDIM_05740.
- Phosphate + N-Ribosylnicotinamide -> H+ + Ribose 1-phosphate + Nicotinamide in the cytosol. N-Ribosylnicotinamide:orthophosphate ribosyltransferase (EC 2.4.2.1), encoded by MAHDIM_05750.
- Phosphate + Nicotinate D-ribonucleoside -> H+ + Ribose 1-phosphate + Niacin in the cytosol. Nicotinate D-ribonucleoside:orthophosphate ribosyltransferase (EC 2.4.2.1), encoded by MAHDIM_05750.
- Phosphate + Xanthosine -> Ribose 1-phosphate + XAN in the cytosol. Xanthosine:orthophosphate ribosyltransferase (EC 2.4.2.1), encoded by MAHDIM_05750.
- H2O + H+ + Deoxyadenosine -> NH3 + Deoxyinosine in the cytosol. Deoxyadenosine aminohydrolase (EC 3.5.4.4), encoded by MAHDIM_02080.